Path2Models BMID000000141335: Reactions with no subsystem (part 1 of 4)
Organism: Lactobacillus reuteri (strain JCM 1112)
522 reactions and 348 genes.

1. Cystathionine L-homocysteine-lyase (deaminating) (MNXR14767_i), EC 4.4.1.8
   H2O + cystathionine <-> homocysteine zwitterion + NH4(+) + pyruvate  (intracellular)
   Genes: LAR_0281 or LAR_1793
   KEGG R01285

2. MNXR2930_i, EC 2.1.1.10
   H(+) + 2 L-methionine zwitterion <-> S-methyl-L-methionine zwitterion + homocysteine zwitterion  (intracellular)
   Genes: MetaCyc_GHNR_1053_MONOMER

3. MNXR37222_i, EC 2.5.1.61
   4 H(+) + H2O + 4 porphobilinogen(1-) <-> 4 H(+) + 4 NH4(+) + hydroxymethylbilane  (intracellular)
   Genes: MetaCyc_GHNR_1671_MONOMER

4. MNXR20390_i, EC 2.1.2.10
   a [glycine-cleavage complex H protein] N6-aminomethyldihydrolipoyl-L-lysine + (6S)-5,6,7,8-tetrahydrofolate <-> a [glycine-cleavage complex H protein] N6-dihydrolipoyl-L-lysine + NH4(+) + (6R)-5,10-methylenetetrahydrofolate  (intracellular)

5. MNXR23378_i, EC 1.8.1.4
   H(+) + NADH(2-) + a [glycine-cleavage complex H protein] N6-lipoyl-L-lysine <-> a [glycine-cleavage complex H protein] N6-dihydrolipoyl-L-lysine + NAD(+)  (intracellular)
   Genes: MetaCyc_GHNR_658_MONOMER

6. pyruvate:NAD+ 2-oxidoreductase (CoA-acetylating) (MNXR4132_i), EC 1.2.1.-, 1.2.1.51, 1.2.4.1, 1.8.1.4, 2.3.1.12
   CoA + pyruvate + NAD(+) <-> NADH(2-) + CO(2) + acetyl-CoA(4-)  (intracellular)
   Genes: LAR_0608 or LAR_0609 or LAR_0610 or LAR_0611 or MetaCyc_GHNR_657_MONOMER
   KEGG R00209

7. Acetyl-CoA:carbon-dioxide ligase (ADP-forming) (MNXR48676_i), EC 6.4.1.2
   acetyl-CoA(4-) + Carboxybiotin-carboxyl-carrier protein <-> malonyl-CoA(5-) + Holo-[carboxylase]  (intracellular)
   Genes: LAR_0918 or LAR_0919 or LAR_0920 or LAR_0922
   KEGG R04386

8. biotin-carboxyl-carrier-protein:carbon-dioxide ligase (ADP-forming) (MNXR48675_i), EC 6.3.4.14
   ATP + bicarbonate + Holo-[carboxylase] <-> Carboxybiotin-carboxyl-carrier protein + ADP + phosphate  (intracellular)
   Genes: LAR_0920 or LAR_0918 or LAR_0919 or LAR_0922
   KEGG R04385

9. MNXR19372_i, EC 2.3.1.128
   CoA + a ribosomal protein-N-acetyl-L-alanine <-> acetyl-CoA(4-) + a ribosomal protein-L-alanine  (intracellular)
   Genes: MetaCyc_GHNR_350_MONOMER

10. MNXR63875_i, EC 6.4.1.2
   a biotinylated [BCCP dimer] + malonyl-CoA <-> a carboxylated-biotinylated [BCCP dimer] + acetyl-CoA(4-)  (intracellular)
   Genes: MetaCyc_GHNR_974_MONOMER or MetaCyc_GHNR_975_MONOMER

11. MNXR20175_i, EC 6.3.4.14
   H(+) + a carboxylated-biotinylated [BCCP dimer] + ADP + phosphate <-> ATP + bicarbonate + a biotinylated [BCCP dimer]  (intracellular)
   Genes: MetaCyc_GHNR_976_MONOMER

12. MNXR6776_i, EC 4.1.1.31
   oxaloacetate + phosphate <-> bicarbonate + phosphoenolpyruvate  (intracellular)

13. MNXR61852_i, EC 6.4.1.2
   H(+) + ADP + phosphate + malonyl-CoA <-> acetyl-CoA(4-) + ATP + bicarbonate  (intracellular)
   Genes: MetaCyc_GHNR_974_MONOMER or MetaCyc_GHNR_975_MONOMER

14. R07641 (MNXR1067_i), EC 6.3.4.16, 6.3.5.5
   2 H(+) + carbamoyl phosphate(2-) + 2 ADP + phosphate <-> NH4(+) + 2 ATP + bicarbonate  (intracellular)
   Genes: MetaCyc_GHNR_82_MONOMER or MetaCyc_GHNR_83_MONOMER or MetaCyc_GHNR_923_MONOMER or MetaCyc_GHNR_924_MONOMER
   KEGG R07641

15. MNXR37249_i, EC 3.5.4.8
   H2O + 4-aminoimidazole <-> 2 H(+) + NH4(+) + 4-imidazolone  (intracellular)

16. MNXR37275_i, EC 3.5.2.-
   H(+) + H2O + 4-imidazolone <-> N-formimidoylglycine zwitterion  (intracellular)

17. MNXR62931_i, EC 1.4.3.19
   H(+) + 2-iminoacetate + H2O <-> NH4(+) + glyoxylate  (intracellular)

18. MNXR22522_i
   2 H2O + acetyl-CoA(4-) <-> 5 H(+) + CoA + glyoxylate  (intracellular)

19. MNXR24226_i
   H(+) + NH4(+) <-> NH4(+)  (intracellular)

20. Monocarboxylic acid amide amidohydrolase (MNXR35946_i), EC 3.5.1.4
   H2O + monocarboxylic acid amide <-> H(+) + NH4(+) + fatty acid anion  (intracellular)
   Genes: MetaCyc_GHNR_860_MONOMER
   KEGG R03909

21. Acyl phosphate phosphohydrolase (MNXR6741_i), EC 3.6.1.7
   H(+) + fatty acid anion + phosphate <-> acyl monophosphate + H2O  (intracellular)
   Genes: MetaCyc_GHNR_1216_MONOMER
   KEGG R00539

22. Carboxylic-ester hydrolase (MNXR59173_i), EC 3.1.1.1
   H(+) + fatty acid anion + a primary alcohol <-> carboxylic ester + H2O  (intracellular)
   Genes: MetaCyc_GHNR_408_MONOMER
   KEGG R00630

23. Acyl-CoA hydrolase (MNXR10704_i), EC 3.1.2.18, 3.1.2.19, 3.1.2.20
   H2O + acyl-CoA <-> H(+) + CoA + fatty acid anion  (intracellular)
   Genes: MetaCyc_GHNR_387_MONOMER
   KEGG R00383

24. MNXR61471_i, EC 1.7.2.2
   7 H(+) + nitrite + 6 a reduced c-type cytochrome <-> NH4(+) + 2 H2O + 6 ferricytochrome c  (intracellular)

25. MNXR61999_i, EC 1.1.2.3
   (S)-lactate + 2 ferricytochrome c <-> 2 a reduced c-type cytochrome + pyruvate  (intracellular)
   Genes: MetaCyc_GHNR_735_MONOMER or MetaCyc_GHNR_900_MONOMER or MetaCyc_GHNR_1267_MONOMER

26. 2-Acetolactate pyruvate-lyase (carboxylating) (MNXR56370_i), EC 2.2.1.6
   pyruvate + 2-Hydroxyethyl-ThPP <-> H(+) + 2-acetyllactate + Thiamine diphosphate  (intracellular)
   Genes: LAR_0126
   KEGG R03050, R04672

27. MNXR63289_i
   H(+) + 2-acetyllactate + an oxidized electron acceptor <-> CO(2) + butane-2,3-dione + AH2  (intracellular)

28. succinate:acceptor oxidoreductase (MNXR56677_i), EC 1.3.99.1
   AH2 + fumarate(2-) <-> succinate(2-) + an oxidized electron acceptor  (intracellular)
   Genes: LAR_1439
   KEGG R00412

29. MNXR57578_i, EC 4.1.99.19
   2 H(+) + 2-iminoacetate + 5'-deoxyadenosine + L-methionine zwitterion + 4-methylphenol + an oxidized electron acceptor <-> S-adenosyl-L-methionine + AH2 + L-tyrosine zwitterion  (intracellular)

30. MNXR62777_i, EC 1.3.99.-
   H(+) + AH2 + N-methylmyosmine <-> (S)-nicotine + an oxidized electron acceptor  (intracellular)

31. MNXR62780_i
   H2O + an oxidized electron acceptor + 4-oxo-4-(pyridin-3-yl)butanoate <-> AH2 + 4-(6-hydroxypyridin-3-yl)-4-oxobutanoate  (intracellular)

32. MNXR62000_i
   pyruvate + AH2 <-> (S)-lactate + an oxidized electron acceptor  (intracellular)
   Genes: MetaCyc_GHNR_735_MONOMER or MetaCyc_GHNR_900_MONOMER or MetaCyc_GHNR_1267_MONOMER

33. NADH:acceptor oxidoreductase (MNXR56309_i), EC 1.6.99.3, 1.6.99.5
   H(+) + NADH(2-) + an oxidized electron acceptor <-> AH2 + NAD(+)  (intracellular)
   Genes: MetaCyc_GHNR_517_MONOMER
   KEGG R00281

34. MNXR62680_i, EC 1.3.99.-
   AH2 + (2E)-3-[(3aS,4S,5R,7aS)-5-hydroxy-7a-methyl-1-oxo-octahydro-1H-inden-4-yl]prop-2-enoyl-CoA <-> 5-hydroxy-3-[(3aS,4S,5R,7aS)-7a-methyl-1,5-dioxo-octahydro-1H-inden-4-yl]propanoyl-CoA + an oxidized electron acceptor  (intracellular)

35. MNXR22342_i, EC 1.1.1.145
   H(+) + NADPH + 3-[(3aS,4S,7aS)-7a-methyl-1,5-dioxo-octahydro-1H-inden-4-yl]propanoyl-CoA <-> 5-hydroxy-3-[(3aS,4S,5R,7aS)-7a-methyl-1,5-dioxo-octahydro-1H-inden-4-yl]propanoyl-CoA + NADP(+)  (intracellular)

36. MNXR32099_i, EC 1.3.1.54
   H(+) + NADPH + precorrin-6A <-> NADP(+) + precorrin-6B  (intracellular)
   Genes: MetaCyc_GHNR_1682_MONOMER

37. MNXR1262_i
   H(+) + cobalt-precorrin-6A + NADPH <-> cobalt-precorrin-6B + NADP(+)  (intracellular)
   Genes: MetaCyc_GHNR_1682_MONOMER

38. MNXR17541_i, EC 2.1.1.-
   H(+) + S-adenosyl-L-homocysteine + cobalt-precorrin-7 <-> S-adenosyl-L-methionine + cobalt-precorrin-6B  (intracellular)
   Genes: MetaCyc_GHNR_1687_MONOMER

39. MNXR37817_i, EC 2.1.1.133
   S-adenosyl-L-homocysteine + cobalt-precorrin-5A <-> S-adenosyl-L-methionine + cobalt-precorrin-4  (intracellular)
   Genes: MetaCyc_GHNR_1685_MONOMER

40. MNXR37816_i, EC 2.1.1.131
   H(+) + S-adenosyl-L-methionine + cobalt-precorrin-3 <-> S-adenosyl-L-homocysteine + cobalt-precorrin-4  (intracellular)
   Genes: MetaCyc_GHNR_1683_MONOMER

41. MNXR36765_i, EC 2.1.1.131
   2 H(+) + precorrin-4(8-) + S-adenosyl-L-homocysteine <-> S-adenosyl-L-methionine + precorrin-3B  (intracellular)
   Genes: MetaCyc_GHNR_1683_MONOMER

42. MNXR37261_i, EC 1.14.13.83
   H2O + NAD(+) + precorrin-3B <-> H(+) + NADH(2-) + precorrin-3A(7-) + dioxygen  (intracellular)

43. 2-Oxoglutarate dehydrogenase complex (MNXR595_i), EC 1.2.1.52, 1.2.4.2, 1.8.1.4, 2.3.1.61
   CoA + 2-oxoglutarate + NAD(+) <-> NADH(2-) + CO(2) + succinyl-CoA(5-)  (intracellular)
   Genes: LAR_0611
   KEGG R08549

44. 2-oxoglutarate:[dihydrolipoyllysine-residue succinyltransferase]-lipoyllysine 2-oxidoreductase (decarboxylating, acceptor-succinylating) (MNXR48458_i), EC 1.2.4.2
   2 H(+) + 2-oxoglutarate + Enzyme N6-(lipoyl)lysine <-> CO(2) + [Dihydrolipoyllysine-residue succinyltransferase] S-succinyldihydrolipoyllysine  (intracellular)
   Genes: LAR_0611
   KEGG R01700

45. MNXR62641_i, EC 2.5.1.3
   2 H(+) + 2-Methyl-4-amino-5-hydroxymethylpyrimidine diphosphate + (R,Z)- 2-(2-carboxy-4-methylthiazol-5(2H)-ylidene)ethyl phosphate <-> diphosphate(3-) + CO(2) + thiamine(1+) monophosphate(2-)  (intracellular)
   Genes: MetaCyc_GHNR_1027_MONOMER

46. MNXR62640_i, EC 2.5.1.3
   2 H(+) + 2-Methyl-4-amino-5-hydroxymethylpyrimidine diphosphate + 2-(2-carboxy-4-methylthiazol-5-yl)ethyl phosphate <-> diphosphate(3-) + CO(2) + thiamine(1+) monophosphate(2-)  (intracellular)
   Genes: MetaCyc_GHNR_1027_MONOMER

47. MNXR9219_i, EC 2.1.1.196
   2 H(+) + S-adenosyl-L-methionine + cobalt-precorrin-7 <-> CO(2) + S-adenosyl-L-homocysteine + cobalt-precorrin-8x  (intracellular)
   Genes: MetaCyc_GHNR_1687_MONOMER

48. MNXR37818_i
   cobalt-precorrin-8x <-> cobyrinate  (intracellular)
   Genes: MetaCyc_GHNR_1689_MONOMER

49. MNXR63614_i, EC 6.3.5.11
   2 H2O + 2 ATP + 2 L-glutamine zwitterion + cobyrinate <-> 3 H(+) + 2 ADP + 2 L-glutamate + 2 phosphate + cob(II)yrinic acid a,c diamide(4-)  (intracellular)
   Genes: MetaCyc_GHNR_1691_MONOMER

50. MNXR62101_i, EC 1.16.8.1
   3 H(+) + flavin mononucleotide + 2 cob(I)yrinate a,c-diamide <-> FMNH2 + 2 cob(II)yrinic acid a,c diamide(4-)  (intracellular)

51. MNXR23444_i, EC 1.14.99.40
   H(+) + NADH(2-) + FMNH2 + dioxygen <-> 5,6-dimethylbenzimidazole + D-erythrose 4-phosphate(2-) + unknown + NAD(+)  (intracellular)

52. fluoroacetaldehyde:NAD+ oxidoreductase (MNXR8037_i), EC 1.2.1.69
   H2O + fluoroacetaldehyde + NAD(+) <-> 2 H(+) + NADH(2-) + fluoroacetate  (intracellular)
   KEGG R07156

53. MNXR61936_i, EC 1.3.1.76
   2 H(+) + NADH(2-) + sirohydrochlorin <-> H(+) + precorrin-2(7-) + NAD(+)  (intracellular)
   Genes: MetaCyc_GHNR_1673_MONOMER

54. MNXR6043_i, EC 2.1.1.107
   S-adenosyl-L-homocysteine + precorrin-2(7-) <-> S-adenosyl-L-methionine + precorrin-1(8-)  (intracellular)
   Genes: MetaCyc_GHNR_1681_MONOMER

55. S-adenosyl-L-methionine:uroporphyrinogen-III C-methyltransferase (MNXR5475_i), EC 2.1.1.107
   H(+) + S-adenosyl-L-homocysteine + precorrin-1(8-) <-> S-adenosyl-L-methionine + uroporphyrinogen III(8-)  (intracellular)
   Genes: MetaCyc_GHNR_1673_MONOMER or MetaCyc_GHNR_1681_MONOMER
   KEGG R07237

56. S-Adenosyl-L-methionine:unsaturated-phospholipid methyltransferase (cyclizing) (MNXR19362_i), EC 2.1.1.79
   H(+) + S-adenosyl-L-homocysteine + a phospholipid cyclopropane fatty acid <-> a phospholipid olefinic fatty acid + S-adenosyl-L-methionine  (intracellular)
   Genes: MetaCyc_GHNR_125_MONOMER
   KEGG R03411

57. MNXR5286_i, EC 2.1.1.107
   H(+) + 2 S-adenosyl-L-homocysteine + precorrin-2(7-) <-> 2 S-adenosyl-L-methionine + uroporphyrinogen III(8-)  (intracellular)
   Genes: MetaCyc_GHNR_1681_MONOMER

58. MNXR37815_i, EC 2.1.1.151
   H(+) + S-adenosyl-L-homocysteine + cobalt-precorrin-3 <-> S-adenosyl-L-methionine + cobalt-precorrin-2  (intracellular)
   Genes: MetaCyc_GHNR_1679_MONOMER

59. MNXR63613_i, EC 4.99.1.3
   4 H(+) + cobalt-precorrin-2 <-> precorrin-2(7-) + Co(2+)  (intracellular)
   Genes: MetaCyc_GHNR_1680_MONOMER

60. MNXR4115_i, EC 2.1.1.130
   H(+) + precorrin-3A(7-) + S-adenosyl-L-homocysteine <-> S-adenosyl-L-methionine + precorrin-2(7-)  (intracellular)

61. S-adenosyl-L-methionine:fluoride adenosyltransferase (MNXR8095_i), EC 2.5.1.63
   5'-deoxy-5'-fluoroadenosine + L-methionine zwitterion <-> S-adenosyl-L-methionine + fluoride  (intracellular)
   KEGG R09637

62. RXN-13826
   precorrin-7: C44H52N4O14 + S-adenosyl-L-methionine <-> precorrin-8X(7-) + S-adenosyl-L-homocysteine + 2 H(+)  (intracellular)

63. RXN-13824
   precorrin-6B + S-adenosyl-L-methionine <-> precorrin-7: C44H52N4O14 + S-adenosyl-L-homocysteine + CO(2) + 3 H(+)  (intracellular)

64. MNXR32316_i, EC 2.1.1.152
   H(+) + S-adenosyl-L-homocysteine + acetate + precorrin-6A <-> precorrin-5(8-) + S-adenosyl-L-methionine + H2O  (intracellular)

65. MNXR24277_i
   S-adenosyl-L-homocysteine + a methylated ribosomal protein L11 <-> S-adenosyl-L-methionine + a non-methylated ribosomal protein L11  (intracellular)
   Genes: MetaCyc_GHNR_737_MONOMER

66. MNXR63990_i, EC 2.8.1.8
   2 5'-deoxyadenosine + 2 L-methionine zwitterion + a [lipoyl-carrier protein] N6-lipoyl-L-lysine <-> 2 S-adenosyl-L-methionine + a [lipoyl-carrier protein] N6-octanoyl-L-lysine + 2 hydrogen sulfide  (intracellular)

67. MNXR63877_i
   ATP + octanoate + lipoylprotein <-> diphosphate(3-) + AMP + a [lipoyl-carrier protein] N6-octanoyl-L-lysine  (intracellular)
   Genes: MetaCyc_GHNR_1646_MONOMER

68. MNXR24114_i, EC 2.7.7.63
   H(+) + an apo glycine-cleavage complex H protein + lipoate + ATP <-> diphosphate(3-) + AMP + a [glycine-cleavage complex H protein] N6-lipoyl-L-lysine  (intracellular)
   Genes: MetaCyc_GHNR_1646_MONOMER

69. MNXR62752_i, EC 2.3.1.200
   a [lipoyl-carrier protein] N6-lipoyl-L-lysine + glycine cleavage system lipoyl carrier <-> a [glycine-cleavage complex H protein] N6-lipoyl-L-lysine + lipoylprotein  (intracellular)

70. MNXR20389_i, EC 1.4.4.2
   glycine + a [glycine-cleavage complex H protein] N6-lipoyl-L-lysine <-> a [glycine-cleavage complex H protein] N6-aminomethyldihydrolipoyl-L-lysine + CO(2)  (intracellular)

71. R03758 (MNXR731_i), EC 1.1.1.103
   2 H(+) + L-2-amino-3-oxobutanoate <-> ammonioacetone + CO(2)  (intracellular)
   KEGG R03758

72. MNXR36837_i, EC 2.3.1.41
   CO(2) + a 3-oxoacyl-[acp] + holo-[acyl-carrier protein] <-> a 2,3,4-saturated fatty acyl-[acp] + a malonyl-[acp]  (intracellular)
   Genes: MetaCyc_GHNR_979_MONOMER or MetaCyc_GHNR_983_MONOMER

73. MNXR63931_i, EC 2.3.1.51
   a 1,2-diacylglycerol-3-phosphate + holo-[acyl-carrier protein] <-> 1-acyl-sn-glycerol 3-phosphate + a 2,3,4-saturated fatty acyl-[acp]  (intracellular)

74. acyl-ACP:1-acyl-sn-glycerol-3-phosphate 2-O-acyltransferase (MNXR61131_i), EC 2.3.1.51
   a 1,2-diacylglycerol-3-phosphate + holo-[acyl-carrier protein] <-> 1-acyl-sn-glycerol 3-phosphate + acyl-[acyl-carrier protein]  (intracellular)
   Genes: MetaCyc_GHNR_700_MONOMER
   KEGG R09381

75. acyl-ACP:sn-glycerol-3-phosphate 1-O-acyltransferase (MNXR61130_i), EC 2.3.1.15
   sn-glycerol 3-phosphate(2-) + acyl-[acyl-carrier protein] <-> 1-acyl-sn-glycerol 3-phosphate + holo-[acyl-carrier protein]  (intracellular)
   Genes: MetaCyc_GHNR_1154_MONOMER
   KEGG R09380

76. MNXR47463_i, EC 2.3.1.41
   CO(2) + an acetoacetyl-[acp] + holo-[acyl-carrier protein] <-> acetyl-[acyl-carrier protein] + a malonyl-[acp]  (intracellular)
   Genes: MetaCyc_GHNR_979_MONOMER or MetaCyc_GHNR_983_MONOMER

77. MNXR24531_i, EC 2.3.1.41
   CoA + CO(2) + a 3-oxo-behenoyl-[acp] <-> icosanoyl-CoA(4-) + a malonyl-[acp]  (intracellular)
   Genes: MetaCyc_GHNR_983_MONOMER

78. MNXR62017_i, EC 2.3.1.39
   H(+) + holo-[acyl-carrier protein] + malonyl-CoA <-> CoA + a malonyl-[acp]  (intracellular)
   Genes: MetaCyc_GHNR_981_MONOMER

79. MNXR37885_i, EC 2.3.1.41
   CO(2) + a 3-oxo-palmitoyl-[acp] + holo-[acyl-carrier protein] <-> a myristoyl-[acp] + a malonyl-[acp]  (intracellular)

80. MNXR23953_i, EC 1.3.1.9
   H(+) + NADH(2-) + a trans tetradec-2-enoyl-[acp] <-> a myristoyl-[acp] + NAD(+)  (intracellular)

81. MNXR20535_i, EC 1.1.1.67
   H(+) + NADH(2-) + keto-D-fructose <-> D-mannitol + NAD(+)  (intracellular)
   Genes: MetaCyc_GHNR_1823_MONOMER

82. MNXR22320_i, EC 1.1.1.35
   H(+) + NADH(2-) + 3,24-dioxocholest-4-en-26-oyl-CoA <-> NAD(+) + 24-hydroxy-3-oxocholest-4-en-26-oyl-CoA  (intracellular)
   Genes: MetaCyc_GHNR_99_MONOMER

83. MNXR61444_i, EC 1.1.1.211, 1.1.1.35
   H(+) + NADH(2-) + 3-oxo-fatty acyl-CoA(4-) <-> a (3S)-3-hydroxyacyl-CoA + NAD(+)  (intracellular)
   Genes: MetaCyc_GHNR_99_MONOMER

84. MNXR22324_i, EC 1.1.1.35
   H(+) + NADH(2-) + 3,22-dioxochol-4-en-24-oyl-CoA <-> NAD(+) + 22-hydroxy-3-oxochol-4-en-24-oyl-CoA  (intracellular)
   Genes: MetaCyc_GHNR_99_MONOMER

85. MNXR22345_i, EC 1.1.1.35
   H(+) + NADH(2-) + 3-[(3aS,4S,5R,7aS)-5-hydroxy-7a-methyl-1-oxo-octahydro-1H-inden-4-yl]-3-oxopropanoyl-CoA <-> NAD(+) + 3-[(3aS,4S,5R,7aS)-5-hydroxy-7a-methyl-1-oxo-octahydro-1H-inden-4-yl]-3-hydroxypropanoyl-CoA  (intracellular)
   Genes: MetaCyc_GHNR_99_MONOMER

86. MNXR22344_i, EC 4.2.1.-
   H2O + (2E)-3-[(3aS,4S,5R,7aS)-5-hydroxy-7a-methyl-1-oxo-octahydro-1H-inden-4-yl]prop-2-enoyl-CoA <-> 3-[(3aS,4S,5R,7aS)-5-hydroxy-7a-methyl-1-oxo-octahydro-1H-inden-4-yl]-3-hydroxypropanoyl-CoA  (intracellular)

87. MNXR21331_i, EC 1.1.1.35
   H(+) + NADH(2-) + 4-hydroxybenzoyl-acetyl-CoA <-> 3-(4-hydroxyphenyl)-3-hydroxy-propionyl-CoA + NAD(+)  (intracellular)
   Genes: MetaCyc_GHNR_99_MONOMER

88. MNXR22914_i, EC 1.1.1.1
   H(+) + NADH(2-) + 3-methylthiopropanal <-> 3-methylthiopropanol + NAD(+)  (intracellular)
   Genes: MetaCyc_GHNR_329_MONOMER or MetaCyc_GHNR_1481_MONOMER or MetaCyc_GHNR_1525_MONOMER or MetaCyc_GHNR_1561_MONOMER or MetaCyc_GHNR_1570_MONOMER or MetaCyc_GHNR_1629_MONOMER

89. MNXR62629_i, EC 1.1.1.35
   H(+) + NADH(2-) + 3-oxohexanoyl-CoA <-> (S)-3-hydroxyhexanoyl-CoA + NAD(+)  (intracellular)

90. MNXR62610_i, EC 1.1.1.35
   H(+) + NADH(2-) + 3-oxodecanoyl-CoA <-> (S)-3-hydroxydecanoyl-CoA + NAD(+)  (intracellular)

91. Secondary_alcohol:NAD+ oxidoreductase (MNXR8926_i), EC 1.1.1.1, 1.1.1.-
   H(+) + NADH(2-) + ketone <-> a secondary alcohol + NAD(+)  (intracellular)
   Genes: MetaCyc_GHNR_329_MONOMER or MetaCyc_GHNR_1481_MONOMER or MetaCyc_GHNR_1525_MONOMER or MetaCyc_GHNR_1561_MONOMER or MetaCyc_GHNR_1570_MONOMER or MetaCyc_GHNR_1629_MONOMER
   KEGG R00624

92. MNXR62429_i, EC 1.1.1.35
   H(+) + NADH(2-) + acetoacetyl-CoA <-> (S)-3-hydroxybutanoyl-CoA(4-) + NAD(+)  (intracellular)

93. MNXR61626_i, EC 1.1.1.157
   H(+) + NADPH + acetoacetyl-CoA <-> (S)-3-hydroxybutanoyl-CoA(4-) + NADP(+)  (intracellular)
   Genes: MetaCyc_GHNR_99_MONOMER

94. MNXR64075_i, EC 1.1.1.100
   H(+) + a cis,cis-delta11,23-3-oxo-C42:2-[acp] + NADPH <-> a cis,cis-delta11,23-3-hydroxyC42:2-[acp] + NADP(+)  (intracellular)
   Genes: MetaCyc_GHNR_980_MONOMER

95. MNXR23874_i, EC 1.1.1.100
   H(+) + NADPH + a 3-oxo-dodecanoyl-[acp] <-> a (R)-3-hydroxydodecanoyl-[acp] + NADP(+)  (intracellular)
   Genes: MetaCyc_GHNR_980_MONOMER

96. MNXR23875_i, EC 4.2.1.59
   H2O + a trans dodec-2-enoyl-[acp] <-> a (R)-3-hydroxydodecanoyl-[acp]  (intracellular)

97. MNXR64058_i, EC 1.1.1.100
   H(+) + a cis,cis-delta5,17-3-oxo-C36:2-[acp] + NADPH <-> a cis,cis-delta5,17-3-hydroxyC36:2[acp] + NADP(+)  (intracellular)
   Genes: MetaCyc_GHNR_980_MONOMER

98. MNXR64025_i, EC 1.1.1.100
   H(+) + a cis,cis-delta17,35-3-oxo-C54:2-[acp] + NADPH <-> a cis,cis-delta17,35-3-hydroxyC54:2-[acp] + NADP(+)  (intracellular)
   Genes: MetaCyc_GHNR_980_MONOMER

99. MNXR23871_i, EC 1.1.1.100
   H(+) + NADPH + a 3-oxo-decanoyl-[acp] <-> NADP(+) + an (R)-3-hydroxydecanoyl-[acp]  (intracellular)
   Genes: MetaCyc_GHNR_980_MONOMER

100. MNXR20342_i, EC 4.2.1.59
   H2O + a trans-Δ2-decenoyl-[acp] <-> an (R)-3-hydroxydecanoyl-[acp]  (intracellular)

101. MNXR64037_i, EC 1.1.1.100
   H(+) + a cis,cis-delta9,21-3-oxo-C40:2-[acp] + NADPH <-> a cis,cis-delta9,21-3-hydroxyC40:2-[acp] + NADP(+)  (intracellular)
   Genes: MetaCyc_GHNR_980_MONOMER

102. MNXR23868_i, EC 1.1.1.100
   H(+) + NADPH + a 3-oxo-octanoyl-[acp] <-> a (R)-3-hydroxyoctanoyl-[acp] + NADP(+)  (intracellular)
   Genes: MetaCyc_GHNR_980_MONOMER

103. MNXR20007_i, EC 4.2.1.59
   H2O + a trans oct-2-enoyl-[acp] <-> a (R)-3-hydroxyoctanoyl-[acp]  (intracellular)

104. MNXR24442_i, EC 1.1.1.100
   NADPH + a 3-oxo-behenoyl-[acp] <-> NADP(+) + a (R)-3-hydroxybehenoyl-[acp]  (intracellular)
   Genes: MetaCyc_GHNR_980_MONOMER

105. MNXR64011_i, EC 1.1.1.100
   H(+) + a cis,cis-delta13,31-3-oxo-C50:2-[acp] + NADPH <-> a cis,cis-delta13,31-3-hydroxy C50:2-[acp] + NADP(+)  (intracellular)
   Genes: MetaCyc_GHNR_980_MONOMER

106. MNXR24130_i, EC 1.1.1.100
   H(+) + a 3-oxo-cis-Δ5-dodecenoyl-[acp] + NADPH <-> a 3R-hydroxy cis Δ5-dodecenoyl-[acp] + NADP(+)  (intracellular)
   Genes: MetaCyc_GHNR_980_MONOMER

107. MNXR24131_i, EC 4.2.1.59
   a trans-Δ3-cis-Δ5-dodecenoyl-[acp] + H2O <-> a 3R-hydroxy cis Δ5-dodecenoyl-[acp]  (intracellular)

108. MNXR23878_i, EC 1.1.1.100
   H(+) + NADPH + a 3-oxo-myristoyl-[acp] <-> NADP(+) + an (3R)-3-hydroxymyristoyl-[acp]  (intracellular)
   Genes: MetaCyc_GHNR_980_MONOMER

109. MNXR23879_i, EC 4.2.1.59
   H2O + a trans tetradec-2-enoyl-[acp] <-> an (3R)-3-hydroxymyristoyl-[acp]  (intracellular)
   Genes: MetaCyc_GHNR_977_MONOMER or MetaCyc_GHNR_985_MONOMER

110. MNXR64052_i, EC 1.1.1.100
   H(+) + a cis-delta7-3-oxo-C26:1-[acp] + NADPH <-> a cis-delta7-3-hydroxyC26:1-[acp] + NADP(+)  (intracellular)
   Genes: MetaCyc_GHNR_980_MONOMER

111. MNXR64073_i, EC 1.1.1.100
   H(+) + a cis,cis-delta9,27-3-oxo-C46:2-[acp] + NADPH <-> a cis,cis-delta9,27-3-hydroxyC46:2-[acp] + NADP(+)  (intracellular)
   Genes: MetaCyc_GHNR_980_MONOMER

112. MNXR64065_i, EC 1.1.1.100
   H(+) + a cis,cis-delta15,27-3-oxo-C46:2-[acp] + NADPH <-> a cis,cis-delta15,27-3-hydroxyC46:2-[acp] + NADP(+)  (intracellular)
   Genes: MetaCyc_GHNR_980_MONOMER

113. MNXR3146_i, EC 1.1.1.86
   H(+) + (S)-2-hydroxy-2-ethyl-3-oxobutanoate + NADPH <-> (2R,3R)-2,3-dihydroxy-3-methylpentanoate + NADP(+)  (intracellular)

114. MNXR64059_i, EC 1.1.1.100
   H(+) + a cis,cis-delta19,37-3-oxo-C56:2-[acp] + NADPH <-> a cis,cis-delta19,37-3-hydroxy-C56:2-[acp] + NADP(+)  (intracellular)
   Genes: MetaCyc_GHNR_980_MONOMER

115. MNXR64051_i, EC 1.1.1.100
   H(+) + a cis-delta15-3-oxo-C34:1-[acp] + NADPH <-> a cis-delta15-3-hydroxyC34:1-[acp] + NADP(+)  (intracellular)
   Genes: MetaCyc_GHNR_980_MONOMER

116. MNXR64039_i, EC 1.1.1.100
   H(+) + a cis-delta13-3-oxo-C32:1-[acp] + NADPH <-> a cis-delta13-3-hydroxyC32:1-[acp] + NADP(+)  (intracellular)
   Genes: MetaCyc_GHNR_980_MONOMER

117. MNXR23888_i, EC 1.1.1.100
   H(+) + a 3-oxo-petroslinoyl-[acp] + NADPH <-> a (R)-3-hydroxypetroselinoyl-[acp] + NADP(+)  (intracellular)
   Genes: MetaCyc_GHNR_980_MONOMER

118. MNXR21506_i, EC 1.1.1.100
   H(+) + a 3-oxo-glutaryl-[acp] methyl ester + NADPH <-> a 3R-hydroxyglutaryl-[acp] methyl ester + NADP(+)  (intracellular)
   Genes: MetaCyc_GHNR_980_MONOMER

119. MNXR64079_i, EC 1.1.1.100
   H(+) + a cis,cis-delta17,29-3-oxo-C48:2-[acp] + NADPH <-> a cis,cis-delta17,29-3-hydroxyC48:2-[acp] + NADP(+)  (intracellular)
   Genes: MetaCyc_GHNR_980_MONOMER

120. MNXR64035_i, EC 1.1.1.100
   H(+) + a cis-delta9-3-oxo-C28:1-[acp] + NADPH <-> a cis-delta9-3-hydroxyC28:1-[acp] + NADP(+)  (intracellular)
   Genes: MetaCyc_GHNR_980_MONOMER

121. MNXR64021_i, EC 1.1.1.100
   H(+) + a cis-delta11-3-oxo-C30:1-[acp] + NADPH <-> a cis-delta11-3-hydroxyC30:1-[acp] + NADP(+)  (intracellular)
   Genes: MetaCyc_GHNR_980_MONOMER

122. MNXR23882_i, EC 1.1.1.100
   H(+) + NADPH + a 3-oxo-palmitoyl-[acp] <-> an (R)-3-hydroxypalmitoyl-[acp] + NADP(+)  (intracellular)
   Genes: MetaCyc_GHNR_980_MONOMER

123. MNXR20008_i, EC 4.2.1.59
   H2O + a trans hexadecenoyl-[acp] <-> an (R)-3-hydroxypalmitoyl-[acp]  (intracellular)

124. MNXR64043_i, EC 1.1.1.100
   H(+) + a cis-delta21-3-oxo-C40:1-[acp] + NADPH <-> a cis-delta21-3-hydroxyC40:1-[acp] + NADP(+)  (intracellular)
   Genes: MetaCyc_GHNR_980_MONOMER

125. MNXR64012_i, EC 1.1.1.100
   H(+) + a cis-delta19-3-oxo-C38:1-[acp] + NADPH <-> a cis-delta19-3-hydroxyC38:1-[acp] + NADP(+)  (intracellular)
   Genes: MetaCyc_GHNR_980_MONOMER

126. MNXR64031_i, EC 1.1.1.100
   H(+) + a cis,cis-delta13,25-3-oxo-C44:2-[acp] + NADPH <-> a cis,cis-delta13,25-3-hydroxyC44:2-[acp] + NADP(+)  (intracellular)
   Genes: MetaCyc_GHNR_980_MONOMER

127. MNXR63284_i, EC 1.1.1.36
   H(+) + NADPH + acetoacetyl-CoA <-> (R)-3-hydroxybutanoyl-CoA(4-) + NADP(+)  (intracellular)
   Genes: MetaCyc_GHNR_99_MONOMER

128. MNXR23892_i, EC 1.1.1.100
   H(+) + a 3-oxo-cis-vaccenoyl-[acp] + NADPH <-> a (R)-3-hydroxy-cis-vaccenoyl-[acp] + NADP(+)  (intracellular)
   Genes: MetaCyc_GHNR_980_MONOMER

129. MNXR23893_i, EC 4.2.1.59
   a (R)-3-hydroxy-cis-vaccenoyl-[acp] <-> a cis-vaccen-2-enoyl-[acp] + H2O  (intracellular)

130. MNXR23894_i
   H(+) + a cis-vaccen-2-enoyl-[acp] + NADPH <-> a cis-vaccenoyl-[acp] + NADP(+)  (intracellular)

131. MNXR37890_i, EC 3.1.2.14
   H(+) + cis-vaccenate + holo-[acyl-carrier protein] <-> a cis-vaccenoyl-[acp] + H2O  (intracellular)

132. MNXR20965_i, EC 1.1.1.100
   H(+) + a 3-oxo-cis-Δ7-tetradecenoyl-[acp] + NADPH <-> a 3R-hydroxy cis Δ7-tetradecenoyl-[acp] + NADP(+)  (intracellular)
   Genes: MetaCyc_GHNR_980_MONOMER

133. MNXR20966_i, EC 4.2.1.59
   a 3R-hydroxy cis Δ7-tetradecenoyl-[acp] <-> a trans-Δ3-cis-Δ7-tetradecenoyl-[acp] + H2O  (intracellular)

134. MNXR20967_i, EC 1.3.1.10
   H(+) + a trans-Δ3-cis-Δ7-tetradecenoyl-[acp] + NADPH <-> a cis-Δ7-tetradecenoyl-[acp] + NADP(+)  (intracellular)

135. MNXR37316_i, EC 2.3.1.41
   a 3-oxo-cis-Δ9-hexadecenoyl-[acp] + CO(2) + holo-[acyl-carrier protein] <-> a cis-Δ7-tetradecenoyl-[acp] + a malonyl-[acp]  (intracellular)

136. MNXR37884_i, EC 2.3.1.41
   CO(2) + a 3-oxo-myristoyl-[acp] + holo-[acyl-carrier protein] <-> a dodecanoyl-[acp] + a malonyl-[acp]  (intracellular)

137. MNXR37883_i, EC 2.3.1.41
   CO(2) + a 3-oxo-dodecanoyl-[acp] + holo-[acyl-carrier protein] <-> a decanoyl-[acp] + a malonyl-[acp]  (intracellular)

138. MNXR23951_i, EC 1.3.1.9
   H(+) + NADH(2-) + a trans-Δ2-decenoyl-[acp] <-> a decanoyl-[acp] + NAD(+)  (intracellular)

139. MNXR21100_i, EC 1.1.1.1
   H(+) + NADH(2-) + 3-methoxy-4-hydroxyphenylglycolaldehyde <-> 3-methoxy-4-hydroxyphenylglycol + NAD(+)  (intracellular)
   Genes: MetaCyc_GHNR_329_MONOMER or MetaCyc_GHNR_1481_MONOMER or MetaCyc_GHNR_1525_MONOMER or MetaCyc_GHNR_1561_MONOMER or MetaCyc_GHNR_1570_MONOMER or MetaCyc_GHNR_1629_MONOMER